Transport, periplasmatic in Escherichia coli str K 12 substr MG1655star (part 3 of 6)
Subsystem of AGORA2 Escherichia coli str K 12 substr MG1655star, a genome-scale metabolic model of Escherichia coli str K 12 substr MG1655star, version 2.01. It holds 1147 reactions.

376. crotonobetaine diffusion extracellular to periplasm (CTBTtex)
   crotonobetaine [extracellular space] ⇌ crotonobetaine [periplasm]

377. Crotonobetaine transport, periplasmatic (CTBTtpp)
   crotonobetaine [cytosol] → crotonobetaine [periplasm]

378. Cu2+ diffusion extracellular to periplasm (CU2tex)
   Cu2+ [extracellular space] ⇌ Cu2+ [periplasm]

379. Copper transport via ABC system, periplasmatic (Cuabcpp)
   ATP [cytosol] + Cu2+ [periplasm] + H2O [cytosol] → ADP [cytosol] + Cu2+ [cytosol] + H+ [cytosol] + phosphate [cytosol]

380. Copper export via ATPase, periplasmatic (Cut1pp)
   ATP [cytosol] + Cu2+ [cytosol] + H2O [cytosol] → ADP [cytosol] + Cu2+ [periplasm] + H+ [cytosol] + phosphate [cytosol]

381. cerivastatin-M1-glucuronide diffusion extracellular to periplasm (CVM1GLUCtex)
   cerivastatin-M1-glucuronide [extracellular space] ⇌ cerivastatin-M1-glucuronide [periplasm]

382. Glucuronate transport in via proton symport cerivastatin-M1-glucuronide, periplasmatic (CVM1GLUCt2pp)
   cerivastatin-M1-glucuronide [periplasm] + H+ [periplasm] → cerivastatin-M1-glucuronide [cytosol] + H+ [cytosol]

383. cerivastatin-M23-glucuronide diffusion extracellular to periplasm (CVM23GLUCtex)
   cerivastatin-M23-glucuronide [extracellular space] ⇌ cerivastatin-M23-glucuronide [periplasm]

384. Glucuronate transport in via proton symport cerivastatin-M23-glucuronide, periplasmatic (CVM23GLUCt2pp)
   cerivastatin-M23-glucuronide [periplasm] + H+ [periplasm] → cerivastatin-M23-glucuronide [cytosol] + H+ [cytosol]

385. Cyanate diffusion extracellular to periplasm (CYNTtex)
   Cyanate [extracellular space] ⇌ Cyanate [periplasm]

386. Cyanate transport via proton symport, periplasmatic (CYNTt2pp)
   Cyanate [periplasm] + H+ [periplasm] → Cyanate [cytosol] + H+ [cytosol]

387. Cytidine diffusion extracellular to periplasm (CYTDtex)
   Cytidine [extracellular space] ⇌ Cytidine [periplasm]

388. cytidine transport in via proton symport, periplasmatic (CYTDt2pp)
   Cytidine [periplasm] + H+ [periplasm] → Cytidine [cytosol] + H+ [cytosol]

389. Cytidine Transport in via Sodium Symport, periplasmatic (CYTDt4pp)
   Cytidine [periplasm] + Sodium [periplasm] → Cytidine [cytosol] + Sodium [cytosol]

390. Clonazepam diffusion extracellular to periplasm (CZPtex)
   Clonazepam [extracellular space] ⇌ Clonazepam [periplasm]

391. Deaminated Amiodarone Glucuronide (M14) diffusion extracellular to periplasm (DAA_GLCtex)
   Deaminated Amiodarone Glucuronide (M14) [extracellular space] ⇌ Deaminated Amiodarone Glucuronide (M14) [periplasm]

392. Glucuronate transport in via proton symport Deaminated Amiodarone Glucuronide (M14), periplasmatic (DAA_GLCt2pp)
   Deaminated Amiodarone Glucuronide (M14) [periplasm] + H+ [periplasm] → Deaminated Amiodarone Glucuronide (M14) [cytosol] + H+ [cytosol]

393. beta-glucuronidase reaction product export Deaminated Amiodarone (M5), periplasmatic (DAAtepp)
   Deaminated Amiodarone (M5) [cytosol] → Deaminated Amiodarone (M5) [periplasm]

394. Deaminated Amiodarone (M5) diffusion extracellular to periplasm (DAAtex)
   Deaminated Amiodarone (M5) [extracellular space] ⇌ Deaminated Amiodarone (M5) [periplasm]

395. 2-deoxyadenosine diffusion extracellular to periplasm (DAD_2tex)
   2-deoxyadenosine [extracellular space] ⇌ 2-deoxyadenosine [periplasm]

396. deoxyadenosine transport in via proton symport reversible, periplasmatic (DADNt2rpp)
   2-deoxyadenosine [periplasm] + H+ [periplasm] ⇌ 2-deoxyadenosine [cytosol] + H+ [cytosol]

397. Diclofenac Acyl Glucuronide diffusion extracellular to periplasm (DCF_GLCtex)
   Diclofenac Acyl Glucuronide [extracellular space] ⇌ Diclofenac Acyl Glucuronide [periplasm]

398. Glucuronate transport in via proton symport Diclofenac Acyl Glucuronide, periplasmatic (DCF_GLCt2pp)
   Diclofenac Acyl Glucuronide [periplasm] + H+ [periplasm] → Diclofenac Acyl Glucuronide [cytosol] + H+ [cytosol]

399. beta-glucuronidase reaction product export Diclofenac, periplasmatic (DCFtepp)
   Diclofenac [cytosol] → Diclofenac [periplasm]

400. Diclofenac diffusion extracellular to periplasm (DCFtex)
   Diclofenac [extracellular space] ⇌ Diclofenac [periplasm]

401. Deoxycytidine diffusion extracellular to periplasm (DCYTtex)
   Deoxycytidine [extracellular space] ⇌ Deoxycytidine [periplasm]

402. deoxycytidine transport in via proton symport reversible, periplasmatic (DCYTt2rpp)
   Deoxycytidine [periplasm] + H+ [periplasm] ⇌ Deoxycytidine [cytosol] + H+ [cytosol]

403. Di-N-Desethylamiodarone Glucuronide Conjugate (DDEA_Glc)  diffusion extracellular to periplasm (DDEA_GLCtex)
   Di-N-Desethylamiodarone Glucuronide Conjugate (DDEA_Glc) [extracellular space] ⇌ Di-N-Desethylamiodarone Glucuronide Conjugate (DDEA_Glc) [periplasm]

404. Glucuronate transport in via proton symport Di-N-Desethylamiodarone Glucuronide Conjugate (DDEA_Glc), periplasmatic (DDEA_GLCt2pp)
   Di-N-Desethylamiodarone Glucuronide Conjugate (DDEA_Glc) [periplasm] + H+ [periplasm] → Di-N-Desethylamiodarone Glucuronide Conjugate (DDEA_Glc) [cytosol] + H+ [cytosol]

405. beta-glucuronidase reaction product export Di-N-Desethylamiodarone (DDEA), periplasmatic (DDEAtepp)
   Di-N-Desethylamiodarone (DDEA) [cytosol] → Di-N-Desethylamiodarone (DDEA) [periplasm]

406. Di-N-Desethylamiodarone (DDEA)  diffusion extracellular to periplasm (DDEAtex)
   Di-N-Desethylamiodarone (DDEA) [extracellular space] ⇌ Di-N-Desethylamiodarone (DDEA) [periplasm]

407. Desmethylastemozole Glucuronide diffusion extracellular to periplasm (DES_ASTZL_GLCtex)
   Desmethylastemozole Glucuronide [extracellular space] ⇌ Desmethylastemozole Glucuronide [periplasm]

408. Glucuronate transport in via proton symport Desmethylastemozole Glucuronide, periplasmatic (DES_ASTZL_GLCt2pp)
   Desmethylastemozole Glucuronide [periplasm] + H+ [periplasm] → Desmethylastemozole Glucuronide [cytosol] + H+ [cytosol]

409. beta-glucuronidase reaction product export Desmethylastemizole, periplasmatic (DES_ASTZLtepp)
   Desmethylastemizole [cytosol] → Desmethylastemizole [periplasm]

410. Desmethylastemizole diffusion extracellular to periplasm (DES_ASTZLtex)
   Desmethylastemizole [extracellular space] ⇌ Desmethylastemizole [periplasm]

411. Gemcitabine diffusion extracellular to periplasm (DFDCYTDtex)
   Gemcitabine [extracellular space] ⇌ Gemcitabine [periplasm]

412. Cytidine Deaminase (Gemcitabine), periplasmatic (DFDCYTDDepp)
   Gemcitabine + H2O + H+ → 2,2-Difluorodeoxyuridine + Ammonium  (periplasm)

413. 2,2-Difluorodeoxyuridine diffusion extracellular to periplasm (DFDURItex)
   2,2-Difluorodeoxyuridine [extracellular space] ⇌ 2,2-Difluorodeoxyuridine [periplasm]

414. Deoxyguanosine diffusion extracellular to periplasm (DGSNtex)
   Deoxyguanosine [extracellular space] ⇌ Deoxyguanosine [periplasm]

415. deoxyguanosine transport in via proton symport, periplasmatic (DGSNt2pp)
   Deoxyguanosine [periplasm] + H+ [periplasm] → Deoxyguanosine [cytosol] + H+ [cytosol]

416. 2,3-dihydroxicinnamic acid diffusion extracellular to periplasm (DHCINNMtex)
   2,3-dihydroxicinnamic acid [extracellular space] ⇌ 2,3-dihydroxicinnamic acid [periplasm]

417. 2,3-dihydroxicinnamic acid transport in via proton symport reversible, periplasmatic (DHCINNMt2rpp)
   2,3-dihydroxicinnamic acid [periplasm] + H+ [periplasm] ⇌ 2,3-dihydroxicinnamic acid [cytosol] + H+ [cytosol]

418. 3-(2,3-Dihydroxyphenyl)propanoate diffusion extracellular to periplasm (DHPPPNtex)
   3-(2,3-Dihydroxyphenyl)propanoate [extracellular space] ⇌ 3-(2,3-Dihydroxyphenyl)propanoate [periplasm]

419. 3-(2,3-Dihydroxyphenyl)propanoate transport in via proton symport reversible, periplasmatic (DHPPPNt2rpp)
   3-(2,3-Dihydroxyphenyl)propanoate [periplasm] + H+ [periplasm] ⇌ 3-(2,3-Dihydroxyphenyl)propanoate [cytosol] + H+ [cytosol]

420. Digoxin 16-Glucuronide diffusion extracellular to periplasm (DIGOXIN_GLCtex)
   Digoxin 16-Glucuronide [extracellular space] ⇌ Digoxin 16-Glucuronide [periplasm]

421. Glucuronate transport in via proton symport Digoxin 16-Glucuronide, periplasmatic (DIGOXIN_GLCt2pp)
   Digoxin 16-Glucuronide [periplasm] + H+ [periplasm] → Digoxin 16-Glucuronide [cytosol] + H+ [cytosol]

422. beta-glucuronidase reaction product export Digoxin, periplasmatic (DIGOXINtepp)
   Digoxin [cytosol] → Digoxin [periplasm]

423. Digoxin diffusion extracellular to periplasm (DIGOXINtex)
   Digoxin [extracellular space] ⇌ Digoxin [periplasm]

424. Deoxyinosine diffusion extracellular to periplasm (DINtex)
   Deoxyinosine [extracellular space] ⇌ Deoxyinosine [periplasm]

425. deoxyinosine transport in via proton symport, periplasmatic (DINSt2pp)
   Deoxyinosine [periplasm] + H+ [periplasm] → Deoxyinosine [cytosol] + H+ [cytosol]

426. Deleobuvir Glucuronide diffusion extracellular to periplasm (DLB_GLCtex)
   Deleobuvir Glucuronide [extracellular space] ⇌ Deleobuvir Glucuronide [periplasm]

427. Glucuronate transport in via proton symport Deleobuvir Glucuronide, periplasmatic (DLB_GLCt2pp)
   Deleobuvir Glucuronide [periplasm] + H+ [periplasm] → Deleobuvir Glucuronide [cytosol] + H+ [cytosol]

428. beta-glucuronidase reaction product export Deleobuvir, periplasmatic (DLBtepp)
   Deleobuvir [cytosol] → Deleobuvir [periplasm]

429. Deleobuvir diffusion extracellular to periplasm (DLBtex)
   Deleobuvir [extracellular space] ⇌ Deleobuvir [periplasm]

430. Dimethylamine diffusion extracellular to periplasm (DMAtex)
   Dimethylamine [extracellular space] ⇌ Dimethylamine [periplasm]

431. Dimethylamine transport via proton symport, reversible, periplasmatic (DMAt2rpp)
   Dimethylamine [periplasm] + H+ [periplasm] ⇌ Dimethylamine [cytosol] + H+ [cytosol]

432. Dimethyl sulfoxide diffusion extracellular to periplasm (DMSOtex)
   Dimethyl sulfoxide [extracellular space] ⇌ Dimethyl sulfoxide [periplasm]

433. Dimethyl sulfide diffusion extracellular to periplasm (DMStex)
   Dimethyl sulfide [extracellular space] ⇌ Dimethyl sulfide [periplasm]

434. beta-glucuronidase reaction product export 5-O-Desmethyl Donepezil, periplasmatic (DNPZ_5DEStepp)
   5-O-Desmethyl Donepezil [cytosol] → 5-O-Desmethyl Donepezil [periplasm]

435. 5-O-Desmethyl Donepezil diffusion extracellular to periplasm (DNPZ_5DEStex)
   5-O-Desmethyl Donepezil [extracellular space] ⇌ 5-O-Desmethyl Donepezil [periplasm]

436. beta-glucuronidase reaction product export 6-O-Desmethyldonepezil, periplasmatic (DNPZ_6DEStepp)
   6-O-Desmethyldonepezil [cytosol] → 6-O-Desmethyldonepezil [periplasm]

437. 6-O-Desmethyldonepezil diffusion extracellular to periplasm (DNPZ_6DEStex)
   6-O-Desmethyldonepezil [extracellular space] ⇌ 6-O-Desmethyldonepezil [periplasm]

438. Donepezil Metabolite M11 diffusion extracellular to periplasm (DNPZ_M11tex)
   Donepezil Metabolite M11 [extracellular space] ⇌ Donepezil Metabolite M11 [periplasm]

439. Glucuronate transport in via proton symport Donepezil Metabolite M11, periplasmatic (DNPZ_M11t2pp)
   Donepezil Metabolite M11 [periplasm] + H+ [periplasm] → Donepezil Metabolite M11 [cytosol] + H+ [cytosol]

440. Donepezil Metabolite M12 diffusion extracellular to periplasm (DNPZ_M12tex)
   Donepezil Metabolite M12 [extracellular space] ⇌ Donepezil Metabolite M12 [periplasm]

441. Glucuronate transport in via proton symport Donepezil Metabolite M12, periplasmatic (DNPZ_M12t2pp)
   Donepezil Metabolite M12 [periplasm] + H+ [periplasm] → Donepezil Metabolite M12 [cytosol] + H+ [cytosol]

442. Donepezil Metabolite M13 diffusion extracellular to periplasm (DNPZ_M13tex)
   Donepezil Metabolite M13 [extracellular space] ⇌ Donepezil Metabolite M13 [periplasm]

443. Glucuronate transport in via proton symport Donepezil Metabolite M13, periplasmatic (DNPZ_M13t2pp)
   Donepezil Metabolite M13 [periplasm] + H+ [periplasm] → Donepezil Metabolite M13 [cytosol] + H+ [cytosol]

444. Donepezil Metabolite M14 diffusion extracellular to periplasm (DNPZ_M14tex)
   Donepezil Metabolite M14 [extracellular space] ⇌ Donepezil Metabolite M14 [periplasm]

445. Glucuronate transport in via proton symport Donepezil Metabolite M14, periplasmatic (DNPZ_M14t2pp)
   Donepezil Metabolite M14 [periplasm] + H+ [periplasm] → Donepezil Metabolite M14 [cytosol] + H+ [cytosol]

446. beta-glucuronidase reaction product export Donepezil Metabolite M9, periplasmatic (DNPZ_M9tepp)
   Donepezil Metabolite M9 [cytosol] → Donepezil Metabolite M9 [periplasm]

447. Donepezil Metabolite M9 diffusion extracellular to periplasm (DNPZ_M9tex)
   Donepezil Metabolite M9 [extracellular space] ⇌ Donepezil Metabolite M9 [periplasm]

448. Etravarine Dihydroxylated Glucuronide diffusion extracellular to periplasm (DOH_ETR_GLCtex)
   Etravarine Dihydroxylated Glucuronide [extracellular space] ⇌ Etravarine Dihydroxylated Glucuronide [periplasm]

449. Glucuronate transport in via proton symport Etravarine Dihydroxylated Glucuronide, periplasmatic (DOH_ETR_GLCt2pp)
   Etravarine Dihydroxylated Glucuronide [periplasm] + H+ [periplasm] → Etravarine Dihydroxylated Glucuronide [cytosol] + H+ [cytosol]

450. beta-glucuronidase reaction product export Etravarine Dihydroxylated (M4  M5  M6), periplasmatic (DOH_ETRtepp)
   Etravarine Dihydroxylated (M4, M5, M6) [cytosol] → Etravarine Dihydroxylated (M4, M5, M6) [periplasm]

451. Etravarine Dihydroxylated (M4, M5, M6) diffusion extracellular to periplasm (DOH_ETRtex)
   Etravarine Dihydroxylated (M4, M5, M6) [extracellular space] ⇌ Etravarine Dihydroxylated (M4, M5, M6) [periplasm]

452. Dihydroxyvoriconazole Glucuronide diffusion extracellular to periplasm (DOH_VCZ_GLCtex)
   Dihydroxyvoriconazole Glucuronide [extracellular space] ⇌ Dihydroxyvoriconazole Glucuronide [periplasm]

453. Glucuronate transport in via proton symport Dihydroxyvoriconazole Glucuronide, periplasmatic (DOH_VCZ_GLCt2pp)
   Dihydroxyvoriconazole Glucuronide [periplasm] + H+ [periplasm] → Dihydroxyvoriconazole Glucuronide [cytosol] + H+ [cytosol]

454. beta-glucuronidase reaction product export Dihydroxyvoriconazole, periplasmatic (DOH_VCZtepp)
   Dihydroxyvoriconazole [cytosol] → Dihydroxyvoriconazole [periplasm]

455. Dihydroxyvoriconazole diffusion extracellular to periplasm (DOH_VCZtex)
   Dihydroxyvoriconazole [extracellular space] ⇌ Dihydroxyvoriconazole [periplasm]

456. 2-deoxy-D-ribose diffusion extracellular to periplasm (DRIBtex)
   2-deoxy-D-ribose [extracellular space] ⇌ 2-deoxy-D-ribose [periplasm]

457. Deoxyribose transport via ABC system, periplasmatic (DRIBabcpp)
   ATP [cytosol] + 2-deoxy-D-ribose [periplasm] + H2O [cytosol] → ADP [cytosol] + 2-deoxy-D-ribose [cytosol] + H+ [cytosol] + phosphate [cytosol]

458. Deoxyuridine diffusion extracellular to periplasm (DURItex)
   Deoxyuridine [extracellular space] ⇌ Deoxyuridine [periplasm]

459. deoxyuridine transport in via proton symport, periplasmatic (DURIt2pp)
   Deoxyuridine [periplasm] + H+ [periplasm] → Deoxyuridine [cytosol] + H+ [cytosol]

460. Dextrorphan O-Glucuronide diffusion extracellular to periplasm (DXO_GLCtex)
   Dextrorphan O-Glucuronide [extracellular space] ⇌ Dextrorphan O-Glucuronide [periplasm]

461. Glucuronate transport in via proton symport Dextrorphan O-Glucuronide, periplasmatic (DXO_GLCt2pp)
   Dextrorphan O-Glucuronide [periplasm] + H+ [periplasm] → Dextrorphan O-Glucuronide [cytosol] + H+ [cytosol]

462. beta-glucuronidase reaction product export Dextrorphan, periplasmatic (DXOtepp)
   Dextrorphan [cytosol] → Dextrorphan [periplasm]

463. Dextrorphan diffusion extracellular to periplasm (DXOtex)
   Dextrorphan [extracellular space] ⇌ Dextrorphan [periplasm]

464. Efavirenz Glucuronide diffusion extracellular to periplasm (EFV_GLCtex)
   Efavirenz Glucuronide [extracellular space] ⇌ Efavirenz Glucuronide [periplasm]

465. Glucuronate transport in via proton symport Efavirenz Glucuronide, periplasmatic (EFV_GLCt2pp)
   Efavirenz Glucuronide [periplasm] + H+ [periplasm] → Efavirenz Glucuronide [cytosol] + H+ [cytosol]

466. beta-glucuronidase reaction product export Efavirenz, periplasmatic (EFVtepp)
   Efavirenz [cytosol] → Efavirenz [periplasm]

467. Efavirenz diffusion extracellular to periplasm (EFVtex)
   Efavirenz [extracellular space] ⇌ Efavirenz [periplasm]

468. Eltrombopag Glucuronide (M2) diffusion extracellular to periplasm (ELTR_GLCtex)
   Eltrombopag Glucuronide (M2) [extracellular space] ⇌ Eltrombopag Glucuronide (M2) [periplasm]

469. Glucuronate transport in via proton symport Eltrombopag Glucuronide (M2), periplasmatic (ELTR_GLCt2pp)
   Eltrombopag Glucuronide (M2) [periplasm] + H+ [periplasm] → Eltrombopag Glucuronide (M2) [cytosol] + H+ [cytosol]

470. Eltrombopag M3 (Glucuronide Conjugate) diffusion extracellular to periplasm (ELTR_M3tex)
   Eltrombopag M3 (Glucuronide Conjugate) [extracellular space] ⇌ Eltrombopag M3 (Glucuronide Conjugate) [periplasm]

471. Glucuronate transport in via proton symport Eltrombopag M3 (Glucuronide Conjugate), periplasmatic (ELTR_M3t2pp)
   Eltrombopag M3 (Glucuronide Conjugate) [periplasm] + H+ [periplasm] → Eltrombopag M3 (Glucuronide Conjugate) [cytosol] + H+ [cytosol]

472. Eltrombopag M4 (Glucuronide Conjugate) diffusion extracellular to periplasm (ELTR_M4tex)
   Eltrombopag M4 (Glucuronide Conjugate) [extracellular space] ⇌ Eltrombopag M4 (Glucuronide Conjugate) [periplasm]

473. Glucuronate transport in via proton symport Eltrombopag M4 (Glucuronide Conjugate), periplasmatic (ELTR_M4t2pp)
   Eltrombopag M4 (Glucuronide Conjugate) [periplasm] + H+ [periplasm] → Eltrombopag M4 (Glucuronide Conjugate) [cytosol] + H+ [cytosol]

474. beta-glucuronidase reaction product export Eltrombopag, periplasmatic (ELTRtepp)
   Eltrombopag [cytosol] → Eltrombopag [periplasm]

475. Eltrombopag diffusion extracellular to periplasm (ELTRtex)
   Eltrombopag [extracellular space] ⇌ Eltrombopag [periplasm]

476. 17beta-estradiol 3-glucosiduronic acid diffusion extracellular to periplasm (ESTRADIOLGLCtex)
   17beta-estradiol 3-glucosiduronic acid [extracellular space] ⇌ 17beta-estradiol 3-glucosiduronic acid [periplasm]

477. Glucuronate transport in via proton symport estradiol-17-glucuronide, periplasmatic (ESTRADIOLGLCt2ipp)
   17beta-estradiol 3-glucosiduronic acid [periplasm] + H+ [periplasm] → 17beta-estradiol 3-glucosiduronic acid [cytosol] + H+ [cytosol]

478. beta-glucuronidase reaction product export estradiol, periplasmatic (ESTRADIOLtepp)
   Estradiol c [cytosol] → Estradiol c [periplasm]

479. estradiol diffusion extracellular to periplasm (ESTRADIOLtex)
   Estradiol c [extracellular space] ⇌ Estradiol c [periplasm]

480. 16-Glucuronide-estriol diffusion extracellular to periplasm (ESTRIOLGLCtex)
   16-Glucuronide-estriol [extracellular space] ⇌ 16-Glucuronide-estriol [periplasm]

481. Glucuronate transport in via proton symport estriol-16-glucuronide, periplasmatic (ESTRIOLGLCt2pp)
   16-Glucuronide-estriol [periplasm] + H+ [periplasm] → 16-Glucuronide-estriol [cytosol] + H+ [cytosol]

482. beta-glucuronidase reaction product export estriol, periplasmatic (ESTRIOLtepp)
   Estriol c [cytosol] → Estriol c [periplasm]

483. estriol diffusion extracellular to periplasm (ESTRIOLtex)
   Estriol c [extracellular space] ⇌ Estriol c [periplasm]

484. estrone 3-glucosiduronic acid diffusion extracellular to periplasm (ESTRONEGLCtex)
   estrone 3-glucosiduronic acid [extracellular space] ⇌ estrone 3-glucosiduronic acid [periplasm]

485. Glucuronate transport in via proton symport Estrone-3-glucuronide, periplasmatic (ESTRONEGLCt2pp)
   estrone 3-glucosiduronic acid [periplasm] + H+ [periplasm] → estrone 3-glucosiduronic acid [cytosol] + H+ [cytosol]

486. estrone diffusion extracellular to periplasm (ESTRONEtex)
   Estrone cytosol [extracellular space] ⇌ Estrone cytosol [periplasm]

487. beta-glucuronidase reaction product export estrone, periplasmatic (ESTRONEtpp)
   Estrone cytosol [cytosol] → Estrone cytosol [periplasm]

488. etha[c] diffusion extracellular to periplasm (ETHAtex)
   Ethanolamine [extracellular space] ⇌ Ethanolamine [periplasm]

489. Ethanolamine transport in via proton symport, periplasmatic (ETHAt2pp)
   Ethanolamine [periplasm] + H+ [periplasm] → Ethanolamine [cytosol] + H+ [cytosol]

490. ethanesulfonate diffusion extracellular to periplasm (ETHSO3tex)
   ethanesulfonate [extracellular space] ⇌ ethanesulfonate [periplasm]

491. ethanesulfonate transport via ABC system, periplasmatic (ETHSO3abcpp)
   ATP [cytosol] + ethanesulfonate [periplasm] + H2O [cytosol] → ADP [cytosol] + ethanesulfonate [cytosol] + H+ [cytosol] + phosphate [cytosol]

492. ethanol diffusion extracellular to periplasm (ETOHtex)
   Ethanol [extracellular space] ⇌ Ethanol [periplasm]

493. ethanol reversible transport via proton symport, periplasmatic (ETOHt2rpp)
   Ethanol [periplasm] + H+ [periplasm] ⇌ Ethanol [cytosol] + H+ [cytosol]

494. Ezetimibe Glucuronide diffusion extracellular to periplasm (EZTMB_GLCtex)
   Ezetimibe Glucuronide [extracellular space] ⇌ Ezetimibe Glucuronide [periplasm]

495. Glucuronate transport in via proton symport Ezetimibe Glucuronide, periplasmatic (EZTMB_GLCt2pp)
   Ezetimibe Glucuronide [periplasm] + H+ [periplasm] → Ezetimibe Glucuronide [cytosol] + H+ [cytosol]

496. beta-glucuronidase reaction product export Ezetimibe, periplasmatic (EZTMBtepp)
   Ezetimibe [cytosol] → Ezetimibe [periplasm]

497. Ezetimibe diffusion extracellular to periplasm (EZTMBtex)
   Ezetimibe [extracellular space] ⇌ Ezetimibe [periplasm]

498. formaldehyde diffusion extracellular to periplasm (FALDtex)
   formaldehyde [extracellular space] ⇌ formaldehyde [periplasm]

499. Free Diffusion, periplasmatic (r1421pp)
   formaldehyde [periplasm] ⇌ formaldehyde [cytosol]

500. 5-Fluorocytosine diffusion extracellular to periplasm (FCSNtex)
   5-Fluorocytosine [extracellular space] ⇌ 5-Fluorocytosine [periplasm]

501. 5-fluorocytosine transport via Faciliated Diffusion, periplasmatic (FCSNtpp)
   5-Fluorocytosine [periplasm] ⇌ 5-Fluorocytosine [cytosol]

502. Fe2+ diffusion extracellular to periplasm (FE2tex)
   Fe2+ [extracellular space] ⇌ Fe2+ [periplasm]

503. iron (II) transport via ABC system, periplasmatic (FE2abcpp)
   ATP [cytosol] + Fe2+ [periplasm] + H2O [cytosol] → ADP [cytosol] + Fe2+ [cytosol] + H+ [cytosol] + phosphate [cytosol]

504. Fe3+ diffusion extracellular to periplasm (FE3tex)
   Fe3+ [extracellular space] ⇌ Fe3+ [periplasm]

505. iron (III) transport via ABC system, periplasmatic (FE3abcpp), EC 3.6.3.30
   ATP [cytosol] + Fe3+ [periplasm] + H2O [cytosol] → ADP [cytosol] + Fe3+ [cytosol] + H+ [cytosol] + phosphate [cytosol]

506. iron III transport, periplasmatic (FE3t4pp)
   Fe3+ [periplasm] → Fe3+ [cytosol]

507. Ferrichrome diffusion extracellular to periplasm (FECRMtex)
   Ferrichrome [extracellular space] ⇌ Ferrichrome [periplasm]

508. Ferrichrome transport via ABC module, periplasmatic (FECRMabcpp), EC 3.6.3.34
   ATP [cytosol] + Ferrichrome [periplasm] + H2O [cytosol] → ADP [cytosol] + Ferrichrome [cytosol] + H+ [cytosol] + phosphate [cytosol]

509. Folate secretion, periplasmatic (FOLtepp)
   Folate [cytosol] → Folate [periplasm]

510. Folate diffusion extracellular to periplasm (FOLtex)
   Folate [extracellular space] ⇌ Folate [periplasm]

511. Formate diffusion extracellular to periplasm (FORtex)
   Formate [extracellular space] ⇌ Formate [periplasm]

512. formate transport in via proton symport, periplasmatic (FORt2rpp)
   Formate [periplasm] + H+ [periplasm] ⇌ Formate [cytosol] + H+ [cytosol]

513. D-Fructuronate diffusion extracellular to periplasm (FRUURtex)
   D-Fructuronate [extracellular space] ⇌ D-Fructuronate [periplasm]

514. D-fructuronate transport via proton symport, reversible, periplasmatic (FRUURt2rpp)
   D-Fructuronate [periplasm] + H+ [periplasm] ⇌ D-Fructuronate [cytosol] + H+ [cytosol]

515. D-Fructose diffusion extracellular to periplasm (FRUtex)
   D-Fructose [extracellular space] ⇌ D-Fructose [periplasm]

516. D-fructose transport via PEP:Pyr PTS, periplasmatic (FRUptspp)
   D-Fructose [periplasm] + Phosphoenolpyruvate [cytosol] → D-Fructose 1-phosphate [cytosol] + Pyruvate [cytosol]

517. L-Fucose 1-phosphate diffusion extracellular to periplasm (FUC1P_Ltex)
   L-Fucose 1-phosphate [extracellular space] ⇌ L-Fucose 1-phosphate [periplasm]

518. Fucose 1-phosphate transport via phosphate antiport, periplasmatic (F1PPtpp)
   L-Fucose 1-phosphate [periplasm] + 2 phosphate [cytosol] ⇌ L-Fucose 1-phosphate [cytosol] + 2 phosphate [periplasm]

519. L-fucose diffusion extracellular to periplasm (FUC_Ltex)
   L-fucose [extracellular space] ⇌ L-fucose [periplasm]

520. L-fucose transport via proton symport (2 per proton), periplasmatic (FUCt2_1pp)
   2 L-fucose [periplasm] + H+ [periplasm] ⇌ 2 L-fucose [cytosol] + H+ [cytosol]

521. Fumarate diffusion extracellular to periplasm (FUMtex)
   Fumarate [extracellular space] ⇌ Fumarate [periplasm]

522. Fumarate transport via proton symport (2 H), periplasmatic (FUMt2_2pp)
   Fumarate [periplasm] + 2 H+ [periplasm] → Fumarate [cytosol] + 2 H+ [cytosol]

523. Fumarate transport via diffusion, periplasmatic (FUMtpp)
   Fumarate [cytosol] ⇌ Fumarate [periplasm]

524. fumarate irreversible transport via symport, periplasmatic (FUMt2pp)
   Fumarate [periplasm] + H+ [periplasm] → Fumarate [cytosol] + H+ [cytosol]

525. fluvstatin-glucuronide diffusion extracellular to periplasm (FVSGLUCtex)
   fluvstatin-glucuronide [extracellular space] ⇌ fluvstatin-glucuronide [periplasm]

526. Glucuronate transport in via proton symport fluvstatin-glucuronide, periplasmatic (FVSGLUCt2pp)
   fluvstatin-glucuronide [periplasm] + H+ [periplasm] → fluvstatin-glucuronide [cytosol] + H+ [cytosol]

527. des-isopropyl-dihydro-fluvastatin-tetranor-glucuronide diffusion extracellular to periplasm (FVSTETGLUtex)
   des-isopropyl-dihydro-fluvastatin-tetranor-glucuronide [extracellular space] ⇌ des-isopropyl-dihydro-fluvastatin-tetranor-glucuronide [periplasm]

528. Glucuronate transport in via proton symport des-isopropyl-dihydro-fluvastatin-tetranor-glucuronide, periplasmatic (FVSTETGLUt2pp)
   des-isopropyl-dihydro-fluvastatin-tetranor-glucuronide [periplasm] + H+ [periplasm] → des-isopropyl-dihydro-fluvastatin-tetranor-glucuronide [cytosol] + H+ [cytosol]

529. beta-glucuronidase reaction product export des-isopropyl-dihydro-fluvastatin-tetranor, periplasmatic (FVSTETtepp)
   des-isopropyl-dihydro-fluvastatin-tetranor [cytosol] → des-isopropyl-dihydro-fluvastatin-tetranor [periplasm]

530. des-isopropyl-dihydro-fluvastatin-tetranor diffusion extracellular to periplasm (FVSTETtex)
   des-isopropyl-dihydro-fluvastatin-tetranor [extracellular space] ⇌ des-isopropyl-dihydro-fluvastatin-tetranor [periplasm]

531. beta-glucuronidase reaction product export fluvastatin, periplasmatic (FVStepp)
   fluvastatin [cytosol] → fluvastatin [periplasm]

532. fluvastatin diffusion extracellular to periplasm (FVStex)
   fluvastatin [extracellular space] ⇌ fluvastatin [periplasm]

533. D-Glucose 6-phosphate diffusion extracellular to periplasm (G6Ptex)
   D-Glucose 6-phosphate [extracellular space] ⇌ D-Glucose 6-phosphate [periplasm]

534. Glucose-6-phosphate transport via phosphate antiport, periplasmatic (G6Pt6_2pp)
   D-Glucose 6-phosphate [periplasm] + 2 phosphate [cytosol] → D-Glucose 6-phosphate [cytosol] + 2 phosphate [periplasm]

535. D-Galactonate diffusion extracellular to periplasm (GALCTN_Dtex)
   D-Galactonate [extracellular space] ⇌ D-Galactonate [periplasm]

536. D-galactonate transport via proton symport, reversible, periplasmatic (GALCTNt2rpp)
   D-Galactonate [periplasm] + H+ [periplasm] ⇌ D-Galactonate [cytosol] + H+ [cytosol]

537. D-Galactarate diffusion extracellular to periplasm (GALCT_Dtex)
   D-Galactarate [extracellular space] ⇌ D-Galactarate [periplasm]

538. galactarate transport in via proton symport, periplasmatic (GALACtpp)
   D-Galactarate [periplasm] + H+ [periplasm] ⇌ D-Galactarate [cytosol] + H+ [cytosol]

539. galactitol diffusion extracellular to periplasm (GALTtex)
   galactitol [extracellular space] ⇌ galactitol [periplasm]

540. Galactitol transport via PEP:Pyr PTS, periplasmatic (GALTptspp)
   galactitol [periplasm] + Phosphoenolpyruvate [cytosol] → Galactitol 1-phosphate [cytosol] + Pyruvate [cytosol]

541. galacturonate transport in via proton symport, periplasmatic (GALURt2rpp)
   D-Galacturonate [cytosol] + H+ [cytosol] ⇌ D-Galacturonate [periplasm] + H+ [periplasm]

542. D-Galacturonate diffusion extracellular to periplasm (GALURtex)
   D-Galacturonate [extracellular space] ⇌ D-Galacturonate [periplasm]

543. D-Galactose diffusion extracellular to periplasm (GALtex)
   D-Galactose [extracellular space] ⇌ D-Galactose [periplasm]

544. D-galactose transport via ABC system, periplasmatic (GALabcpp), EC 3.6.3.17
   ATP [cytosol] + D-Galactose [periplasm] + H2O [cytosol] → ADP [cytosol] + D-Galactose [cytosol] + H+ [cytosol] + phosphate [cytosol]

545. Galactose Transport (Uniport), periplasmatic (GALt1rpp)
   D-Galactose [periplasm] ⇌ D-Galactose [cytosol]

546. D-Galactose Transport via Proton Symport, periplasmatic (GALt2_2ipp)
   D-Galactose [periplasm] + 2 H+ [periplasm] → D-Galactose [cytosol] + 2 H+ [cytosol]

547. D-Glucosamine diffusion extracellular to periplasm (GAMtex)
   D-Glucosamine [extracellular space] ⇌ D-Glucosamine [periplasm]

548. D-glucosamine transport via PEP:Pyr PTS, periplasmatic (GAMptspp)
   D-Glucosamine [periplasm] + Phosphoenolpyruvate [cytosol] → D-Glucosamine 6-phosphate [cytosol] + Pyruvate [cytosol]

549. gamma-butyrobetaine transport, periplasmatic (GBBTNtpp)
   gamma-butyrobetaine [cytosol] → gamma-butyrobetaine [periplasm]

550. glucuronide-conjugate of 3-methoxy-acetaminophen diffusion extracellular to periplasm (GLC3MEACPtex)
   glucuronide-conjugate of 3-methoxy-acetaminophen [extracellular space] ⇌ glucuronide-conjugate of 3-methoxy-acetaminophen [periplasm]

551. Glucuronate transport in via proton symport glucuronide-conjugate of 3-methoxy-acetaminophen, periplasmatic (GLC3MEACPt2pp)
   glucuronide-conjugate of 3-methoxy-acetaminophen [periplasm] + H+ [periplasm] → glucuronide-conjugate of 3-methoxy-acetaminophen [cytosol] + H+ [cytosol]

552. D-gluconate diffusion extracellular to periplasm (GLCNtex)
   D-gluconate [extracellular space] ⇌ D-gluconate [periplasm]

553. D-gluconate transport via proton symport, reversible, periplasmatic (GLCNt2rpp)
   D-gluconate [periplasm] + H+ [periplasm] ⇌ D-gluconate [cytosol] + H+ [cytosol]

554. D-glucarate(2-) diffusion extracellular to periplasm (GLCRtex)
   D-glucarate(2-) [extracellular space] ⇌ D-glucarate(2-) [periplasm]

555. glucarate transport in via proton symport, periplasmatic (GLCRt2pp)
   D-glucarate(2-) [periplasm] + H+ [periplasm] ⇌ D-glucarate(2-) [cytosol] + H+ [cytosol]

556. D-glucuronate diffusion extracellular to periplasm (GLCURtex)
   D-glucuronate [extracellular space] ⇌ D-glucuronate [periplasm]

557. glucuronate transport in via proton symport, periplasmatic (GLCURt2rpp)
   D-glucuronate [periplasm] + H+ [periplasm] ⇌ D-glucuronate [cytosol] + H+ [cytosol]

558. D-glucose diffusion extracellular to periplasm (GLC_Dtex)
   D-glucose [extracellular space] ⇌ D-glucose [periplasm]

559. D-glucose transport via ABC system, periplasmatic (GLCabcpp), EC 3.6.3.17
   ATP [cytosol] + D-glucose [periplasm] + H2O [cytosol] → ADP [cytosol] + D-glucose [cytosol] + H+ [cytosol] + phosphate [cytosol]

560. D-glucose transport via PEP:Pyr PTS, periplasmatic (GLCptspp)
   D-glucose [periplasm] + Phosphoenolpyruvate [cytosol] → D-Glucose 6-phosphate [cytosol] + Pyruvate [cytosol]

561. L-glutamine diffusion extracellular to periplasm (GLN_Ltex)
   L-glutamine [extracellular space] ⇌ L-glutamine [periplasm]

562. L-glutamine transport via ABC system, periplasmatic (GLNabcpp), EC 3.6.3.21
   ATP [cytosol] + L-glutamine [periplasm] + H2O [cytosol] → ADP [cytosol] + L-glutamine [cytosol] + H+ [cytosol] + phosphate [cytosol]

563. L-glutamine reversible transport via proton symport, periplasmatic (GLNt2rpp)
   L-glutamine [periplasm] + H+ [periplasm] ⇌ L-glutamine [cytosol] + H+ [cytosol]

564. Galantamine Glucuronide diffusion extracellular to periplasm (GLTMN_GLCtex)
   Galantamine Glucuronide [extracellular space] ⇌ Galantamine Glucuronide [periplasm]

565. Glucuronate transport in via proton symport Galantamine Glucuronide, periplasmatic (GLTMN_GLCt2pp)
   Galantamine Glucuronide [periplasm] + H+ [periplasm] → Galantamine Glucuronide [cytosol] + H+ [cytosol]

566. beta-glucuronidase reaction product export Galantamine, periplasmatic (GLTMNtepp)
   Galantamine [cytosol] → Galantamine [periplasm]

567. Galantamine diffusion extracellular to periplasm (GLTMNtex)
   Galantamine [extracellular space] ⇌ Galantamine [periplasm]

568. L-glutamate diffusion extracellular to periplasm (GLU_Ltex)
   L-glutamate [extracellular space] ⇌ L-glutamate [periplasm]

569. L-glutamate transport via ABC system, periplasmatic (GLUabcpp), EC 3.6.3.21
   ATP [cytosol] + L-glutamate [periplasm] + H2O [cytosol] → ADP [cytosol] + L-glutamate [cytosol] + H+ [cytosol] + phosphate [cytosol]

570. L-glutamate transport in via proton symport, periplasmatic (GLUt2pp)
   L-glutamate [periplasm] + H+ [periplasm] → L-glutamate [cytosol] + H+ [cytosol]

571. Major Facilitator (Mfs) Tcdb:2.A.18.6.3, periplasmatic (r1144pp)
   L-glutamate [periplasm] + Sodium [periplasm] → L-glutamate [cytosol] + Sodium [cytosol]

572. Glycyl-L-asparagine diffusion extracellular to periplasm (GLYASNtex)
   Glycyl-L-asparagine [extracellular space] ⇌ Glycyl-L-asparagine [periplasm]

573. Glycyl-L-asparagine transport via ABC system, periplasmatic (GLYASNabcpp)
   ATP [cytosol] + Glycyl-L-asparagine [periplasm] + H2O [cytosol] → ADP [cytosol] + Glycyl-L-asparagine [cytosol] + H+ [cytosol] + phosphate [cytosol]